One subsystem of EMBL GEMs Actinomyces turicensis ACS 279 V Col4, a genome-scale metabolic model of Actinomyces turicensis ACS 279 V Col4: 6 reactions and 4 genes.
The model file names no subsystems; reactions are grouped by the subsystem or pathway that their identifiers have in BiGG, VMH, KEGG or MetaCyc, so a group may be only a fragment of its pathway.

1. 4 hydroxyphenylacetate 3 monooxygenase FADH2, EC 1.14.14.9
   Flavin adenine dinucleotide reduced + O2 + 4-Hydroxyphenylacetate → Flavin adenine dinucleotide oxidized + H2O + 3-4-Dihydroxyphenylacetate  (cytosol)
   Genes: WP_006680513.1

2. 3 4 dihydroxyphenylacetate 2 3 dioxygenase, EC 1.13.11.15
   O2 + 3-4-Dihydroxyphenylacetate → H+ + 2-Hydroxy-5-carboxymethylmuconate-Semialdehyde  (cytosol)

3. 4 hydroxyphenylacetate 3 monooxygenase nadh, EC 1.14.14.9
   H+ + Nicotinamide adenine dinucleotide - reduced + O2 + 4-Hydroxyphenylacetate → H2O + Nicotinamide adenine dinucleotide + 3-4-Dihydroxyphenylacetate  (cytosol)
   Genes: WP_006680513.1 or WP_006680515.1

4. 5 carboxy 2 oxohept 3 enedioate decarboxylation
   H+ + 5-Carboxy-2-oxohept-3-enedioate → CO2 + 2-Hydroxyhepta-2-4-dienedioate  (cytosol)
   Genes: WP_006681783.1

5. 2hh24dd hydratase
   H2O + 2-Hydroxyhepta-2-4-dienedioate → 4-Hydroxy-2-ketopimelate  (cytosol)

6. 4h2kpi Lyase, EC 4.1.2.52
   4-Hydroxy-2-ketopimelate → Pyruvate + Succinic semialdehyde  (cytosol)
   Genes: WP_040318724.1

Subsystem: 4 hydroxyphenylacetate catabolism